One subsystem of AGORA2 Actinomyces urogenitalis S6 C4, a genome-scale metabolic model of Actinomyces urogenitalis S6 C4, version 2.01: 128 reactions and 92 genes.

- 1,2-Diacyl-sn-glycerol (dioctadecanoyl, n-C18:0) [extracellular space] => 1,2-Diacyl-sn-glycerol (dioctadecanoyl, n-C18:0) [cytosol]. 1,2 diacylglycerol transport (extracellular to cytoplasm, n-C18:0), no gene assigned.
- meso-2,6-Diaminoheptanedioate [extracellular space] + H+ [extracellular space] <=> meso-2,6-Diaminoheptanedioate [cytosol] + H+ [cytosol]. meso-2,6-Diaminoheptanedioate transport via proton symport, reversible, no gene assigned.
- N-acetyl-D-glucosamine [extracellular space] + Phosphoenolpyruvate [cytosol] => N-acetyl-D-glucosamine 6-phosphate(2-) [cytosol] + Pyruvate [cytosol]. N-Acetyl-D-glucosamine transport via PEP:Pyr PTS (EC 2.7.1.69), encoded by HMPREF1626_RS00510 and HMPREF1626_RS00540 and HMPREF1626_RS00510 and unknown gene.
- Acetate [extracellular space] <=> Acetate [cytosol]. acetate transporter, no gene assigned.
- S-Adenosyl-L-homocysteine [cytosol] => S-Adenosyl-L-homocysteine [extracellular space]. Transport of S-adenosyl-L-homocysteine, secretion, no gene assigned.
- L-alanyl-L-aspartate [extracellular space] + ATP [cytosol] + H2O [cytosol] => ADP [cytosol] + L-alanyl-L-aspartate [cytosol] + H+ [cytosol] + phosphate [cytosol]. L-alanyl-L-aspartate transport via ABC system, encoded by HMPREF1626_RS07995 or HMPREF1626_RS07990 or HMPREF1626_RS08495 or (HMPREF1626_RS05170 or HMPREF1626_RS08000 or HMPREF1626_RS01870).
- L-alanyl-L-glutamine [extracellular space] + ATP [cytosol] + H2O [cytosol] => ADP [cytosol] + L-alanyl-L-glutamine [cytosol] + H+ [cytosol] + phosphate [cytosol]. L-alanyl-L-glutamine transport via ABC system, encoded by HMPREF1626_RS07995 or HMPREF1626_RS07990 or HMPREF1626_RS08495 or (HMPREF1626_RS05170 or HMPREF1626_RS01870 or HMPREF1626_RS08000).
- L-alanyl-L-glutamate [extracellular space] + ATP [cytosol] + H2O [cytosol] => ADP [cytosol] + L-alanyl-L-glutamate [cytosol] + H+ [cytosol] + phosphate [cytosol]. L-alanyl-L-glutamate transport via ABC system, encoded by HMPREF1626_RS07995 or HMPREF1626_RS07990 or HMPREF1626_RS08495 or (HMPREF1626_RS01870 or HMPREF1626_RS08000 or HMPREF1626_RS05170).
- L-alanylglycine [extracellular space] + ATP [cytosol] + H2O [cytosol] => ADP [cytosol] + L-alanylglycine [cytosol] + H+ [cytosol] + phosphate [cytosol]. L-alanylglycine transport via ABC system, encoded by HMPREF1626_RS07995 or HMPREF1626_RS07990 or HMPREF1626_RS08495 or (HMPREF1626_RS08000 or HMPREF1626_RS01870 or HMPREF1626_RS05170).
- L-alanyl-L-histidine [extracellular space] + ATP [cytosol] + H2O [cytosol] => ADP [cytosol] + L-alanyl-L-histidine [cytosol] + H+ [cytosol] + phosphate [cytosol]. L-alanyl-L-histidine transport via ABC system, encoded by HMPREF1626_RS07995 or HMPREF1626_RS07990 or HMPREF1626_RS08495 or (HMPREF1626_RS08000 or HMPREF1626_RS01870 or HMPREF1626_RS05170).
- L-alanyl-L-leucine [extracellular space] + ATP [cytosol] + H2O [cytosol] => ADP [cytosol] + L-alanyl-L-leucine [cytosol] + H+ [cytosol] + phosphate [cytosol]. L-alanyl-L-leucine transport via ABC system, encoded by HMPREF1626_RS07995 or HMPREF1626_RS07990 or HMPREF1626_RS08495 or (HMPREF1626_RS01870 or HMPREF1626_RS08000 or HMPREF1626_RS05170).
- L-alanyl-L-threonine [extracellular space] + ATP [cytosol] + H2O [cytosol] => ADP [cytosol] + L-alanyl-L-threonine [cytosol] + H+ [cytosol] + phosphate [cytosol]. L-alanyl-L-threonine transport via ABC system, encoded by HMPREF1626_RS07995 or HMPREF1626_RS07990 or HMPREF1626_RS08495 or (HMPREF1626_RS05170 or HMPREF1626_RS08000 or HMPREF1626_RS01870).
- L-alanine [extracellular space] + Sodium [extracellular space] <=> L-alanine [cytosol] + Sodium [cytosol]. Alanine-Sodium symporter, encoded by HMPREF1626_RS08650.
- Allantoin [extracellular space] + H+ [extracellular space] <=> Allantoin [cytosol] + H+ [cytosol]. Allatoin transport in via proton symport, encoded by HMPREF1626_RS04600.
- Arbutin [extracellular space] + Phosphoenolpyruvate [cytosol] => Arbutin 6-phosphate [cytosol] + Pyruvate [cytosol]. arbutin transport via PEP:Pyr PTS, encoded by HMPREF1626_RS00540 and (HMPREF1626_RS10280 or HMPREF1626_RS09450) and (HMPREF1626_RS09450 or HMPREF1626_RS10280) and (HMPREF1626_RS10280 or HMPREF1626_RS09450) and unknown gene.
- L-arabinose [extracellular space] + ATP [cytosol] + H2O [cytosol] => ADP [cytosol] + L-arabinose [cytosol] + H+ [cytosol] + phosphate [cytosol]. L-arabinose transport via ABC system (EC 3.6.3.17), encoded by HMPREF1626_RS06050 and (HMPREF1626_RS04085 or HMPREF1626_RS06220 or HMPREF1626_RS03420 or HMPREF1626_RS07065) and (HMPREF1626_RS04080 or HMPREF1626_RS06045 or HMPREF1626_RS07060 or HMPREF1626_RS06225).
- ATP [cytosol] + Biotin [extracellular space] + H2O [cytosol] => ADP [cytosol] + Biotin [cytosol] + H+ [cytosol] + phosphate [cytosol]. Biotin transport via ABC system, encoded by HMPREF1626_RS07970.
- calcium(2+) [extracellular space] + H+ [cytosol] => calcium(2+) [cytosol] + H+ [extracellular space]. Calcium transport via proton antiport, irreversible, no gene assigned.
- ATP [cytosol] + Cadmium [cytosol] + H2O [cytosol] => ADP [cytosol] + Cadmium [extracellular space] + H+ [cytosol] + phosphate [cytosol]. cadmium transport out via ABC system (EC 3.6.3.3, 3.6.3.46), encoded by HMPREF1626_RS10670 or HMPREF1626_RS04875.
- Cadmium [cytosol] + H+ [extracellular space] + potassium [extracellular space] <=> Cadmium [extracellular space] + H+ [cytosol] + potassium [cytosol]. cadmium transport out via antiport, reversible, encoded by HMPREF1626_RS08995.
- potassium [extracellular space] <=> potassium [cytosol]. potassium transport via uniport reversible (facilitated diffusion), no gene assigned.
- H+ [extracellular space] + potassium [cytosol] => H+ [cytosol] + potassium [extracellular space]. potassium proton antiporter irreversible, encoded by HMPREF1626_RS02185 or (HMPREF1626_RS09590 or HMPREF1626_RS10145 or HMPREF1626_RS09585 or HMPREF1626_RS02180 or HMPREF1626_RS10150).
- H+ [extracellular space] + potassium [extracellular space] + Zinc [cytosol] <=> H+ [cytosol] + potassium [cytosol] + Zinc [extracellular space]. Zinc transport out via antiport, encoded by HMPREF1626_RS08995.
- ATP [cytosol] + H2O [cytosol] + Zinc [extracellular space] => ADP [cytosol] + H+ [cytosol] + phosphate [cytosol] + Zinc [cytosol]. zinc transport via ABC system (EC 3.6.3.5), encoded by HMPREF1626_RS00240 and (HMPREF1626_RS09080 or HMPREF1626_RS06390 or HMPREF1626_RS00230) and unknown gene.
- ATP [cytosol] + L-cysteinylglycine [extracellular space] + H2O [cytosol] => ADP [cytosol] + L-cysteinylglycine [cytosol] + H+ [cytosol] + phosphate [cytosol]. L-cysteinylglycine transport via ABC system, encoded by HMPREF1626_RS07995 or HMPREF1626_RS07990 or HMPREF1626_RS08495 or (HMPREF1626_RS05170 or HMPREF1626_RS01870 or HMPREF1626_RS08000).
- CO2 [extracellular space] <=> CO2 [cytosol]. CO2 Transporter via Diffusion, no gene assigned.
- Co2+ [cytosol] <=> Co2+ [extracellular space]. cobalt transport in/out via permease (no H+), encoded by HMPREF1626_RS03365.
- cytosine [extracellular space] + H+ [extracellular space] => cytosine [cytosol] + H+ [cytosol]. cytosine transport in via proton symport, encoded by HMPREF1626_RS04600.
- D-alanine [extracellular space] + H+ [extracellular space] <=> D-alanine [cytosol] + H+ [cytosol]. D-Alanine Transport via Proton Symport, encoded by HMPREF1626_RS04900 or (HMPREF1626_RS04900 and unknown gene).
- ATP [cytosol] + Dextrin [extracellular space] + H2O [cytosol] => ADP [cytosol] + Dextrin [cytosol] + H+ [cytosol] + phosphate [cytosol]. Dextrin uptake via ABC transporter, no gene assigned.
- ATP [cytosol] + 2-deoxy-D-ribose [extracellular space] + H2O [cytosol] => ADP [cytosol] + 2-deoxy-D-ribose [cytosol] + H+ [cytosol] + phosphate [cytosol]. Deoxyribose transport via ABC system, encoded by unknown genes and HMPREF1626_RS06925.
- H+ [extracellular space] + D-serine [extracellular space] <=> H+ [cytosol] + D-serine [cytosol]. d_Serine transport via proton symport, encoded by HMPREF1626_RS04900.
- H+ [extracellular space] + D-lactate [extracellular space] <=> H+ [cytosol] + D-lactate [cytosol]. D-Lactate Transport via Proton Symport, no gene assigned.
- ATP [cytosol] + Fe2+ [extracellular space] + H2O [cytosol] => ADP [cytosol] + Fe2+ [cytosol] + H+ [cytosol] + phosphate [cytosol]. iron (II) transport via ABC system, encoded by HMPREF1626_RS04345.
- ATP [cytosol] + Fe3+ [extracellular space] + H2O [cytosol] => ADP [cytosol] + Fe3+ [cytosol] + H+ [cytosol] + phosphate [cytosol]. iron (III) transport via ABC system (EC 3.6.3.30), no gene assigned.
- Fe3+ [extracellular space] => Fe3+ [cytosol]. iron III transport, encoded by HMPREF1626_RS06200 and HMPREF1626_RS06195.
- Folate [extracellular space] + H+ [extracellular space] <=> Folate [cytosol] + H+ [cytosol]. Folate Transport via Proton Symport, no gene assigned.
- Formate [extracellular space] + H+ [extracellular space] <=> Formate [cytosol] + H+ [cytosol]. formate transport in via proton symport, encoded by HMPREF1626_RS01660 or HMPREF1626_RS01615.
- D-Fructose [extracellular space] + Phosphoenolpyruvate [cytosol] => D-Fructose 1-phosphate [cytosol] + Pyruvate [cytosol]. D-fructose transport via PEP:Pyr PTS, encoded by unknown genes and HMPREF1626_RS00540.
- Fumarate [extracellular space] + H+ [extracellular space] => Fumarate [cytosol] + H+ [cytosol]. fumarate irreversible transport via symport, no gene assigned.
- D-Galactarate [extracellular space] + H+ [extracellular space] <=> D-Galactarate [cytosol] + H+ [cytosol]. galactarate transport in via proton symport, encoded by HMPREF1626_RS01965.
- galactitol [extracellular space] + Phosphoenolpyruvate [cytosol] => Galactitol 1-phosphate [cytosol] + Pyruvate [cytosol]. Galactitol transport via PEP:Pyr PTS, encoded by unknown genes and HMPREF1626_RS00540 and unknown gene.
- D-Glucosamine [extracellular space] + Phosphoenolpyruvate [cytosol] => D-Glucosamine 6-phosphate [cytosol] + Pyruvate [cytosol]. D-glucosamine transport via PEP:Pyr PTS, encoded by unknown gene and HMPREF1626_RS00540.
- D-glucarate(2-) [extracellular space] + H+ [extracellular space] <=> D-glucarate(2-) [cytosol] + H+ [cytosol]. glucarate transport in via proton symport, encoded by HMPREF1626_RS01965.
- ATP [cytosol] + D-glucose [extracellular space] + H2O [cytosol] => ADP [cytosol] + D-glucose [cytosol] + H+ [cytosol] + phosphate [cytosol]. D-glucose transport via ABC system (EC 3.6.3.17), encoded by (HMPREF1626_RS06225 or HMPREF1626_RS07060 or HMPREF1626_RS06045 or HMPREF1626_RS04080) and (HMPREF1626_RS06220 or HMPREF1626_RS04085 or HMPREF1626_RS03420 or HMPREF1626_RS07065) and HMPREF1626_RS06050.
- D-glucose [extracellular space] + Phosphoenolpyruvate [cytosol] => D-Glucose 6-phosphate [cytosol] + Pyruvate [cytosol]. D-glucose transport via PEP:Pyr PTS, encoded by unknown genes and HMPREF1626_RS00540 and unknown gene.
- L-glutamate [extracellular space] + H+ [extracellular space] <=> L-glutamate [cytosol] + H+ [cytosol]. L-glutamate transport via proton symport, reversible, encoded by HMPREF1626_RS01435.
- ATP [cytosol] + Glycyl-L-asparagine [extracellular space] + H2O [cytosol] => ADP [cytosol] + Glycyl-L-asparagine [cytosol] + H+ [cytosol] + phosphate [cytosol]. Glycyl-L-asparagine transport via ABC system, encoded by HMPREF1626_RS07995 or HMPREF1626_RS07990 or HMPREF1626_RS08495 or (HMPREF1626_RS05170 or HMPREF1626_RS01870 or HMPREF1626_RS08000).
- ATP [cytosol] + Glycyl-L-aspartate [extracellular space] + H2O [cytosol] => ADP [cytosol] + Glycyl-L-aspartate [cytosol] + H+ [cytosol] + phosphate [cytosol]. Glycyl-L-aspartate transport via ABC system, encoded by HMPREF1626_RS07995 or HMPREF1626_RS07990 or HMPREF1626_RS08495 or (HMPREF1626_RS01870 or HMPREF1626_RS08000 or HMPREF1626_RS05170).
- ATP [cytosol] + Glycerol 3-phosphate [extracellular space] + H2O [cytosol] => ADP [cytosol] + Glycerol 3-phosphate [cytosol] + H+ [cytosol] + phosphate [cytosol]. sn-Glycerol 3-phosphate transport via ABC system (EC 3.6.3.20), encoded by HMPREF1626_RS11090 or (HMPREF1626_RS02710 or HMPREF1626_RS06675) or (HMPREF1626_RS06040 or HMPREF1626_RS02715) or HMPREF1626_RS02720.
- ATP [cytosol] + Gly-Cys [extracellular space] + H2O [cytosol] => ADP [cytosol] + Gly-Cys [cytosol] + H+ [cytosol] + phosphate [cytosol]. Gly-Cys ABC transporter, encoded by HMPREF1626_RS07995 or HMPREF1626_RS07990 or HMPREF1626_RS08495 or (HMPREF1626_RS01870 or HMPREF1626_RS08000 or HMPREF1626_RS05170).
- Glycerol [cytosol] <=> Glycerol [extracellular space]. Glycerol Transport via Channel, encoded by HMPREF1626_RS06535.
- ATP [cytosol] + Glycyl-L-glutamine [extracellular space] + H2O [cytosol] => ADP [cytosol] + Glycyl-L-glutamine [cytosol] + H+ [cytosol] + phosphate [cytosol]. Glycyl-L-glutamine transport via ABC system, encoded by HMPREF1626_RS07995 or HMPREF1626_RS07990 or HMPREF1626_RS08495 or (HMPREF1626_RS05170 or HMPREF1626_RS08000 or HMPREF1626_RS01870).
- ATP [cytosol] + Glycyl-L-glutamate [extracellular space] + H2O [cytosol] => ADP [cytosol] + Glycyl-L-glutamate [cytosol] + H+ [cytosol] + phosphate [cytosol]. Glycyl-L-glutamate transport via ABC system, encoded by HMPREF1626_RS07995 or HMPREF1626_RS07990 or HMPREF1626_RS08495 or (HMPREF1626_RS08000 or HMPREF1626_RS01870 or HMPREF1626_RS05170).
- Glycylleucine [extracellular space] + H+ [extracellular space] => Glycylleucine [cytosol] + H+ [cytosol]. Transport of Glycylleucine by the Apical Pept1 Amino Acid Transporters, encoded by HMPREF1626_RS07995 or HMPREF1626_RS07990 or HMPREF1626_RS08495 or (HMPREF1626_RS08000 or HMPREF1626_RS01870 or HMPREF1626_RS05170).
- ATP [cytosol] + Glycyl-L-methionine [extracellular space] + H2O [cytosol] => ADP [cytosol] + Glycyl-L-methionine [cytosol] + H+ [cytosol] + phosphate [cytosol]. Glycyl-L-methionine transport via ABC system, encoded by HMPREF1626_RS07995 or HMPREF1626_RS07990 or HMPREF1626_RS08495 or (HMPREF1626_RS01870 or HMPREF1626_RS08000 or HMPREF1626_RS05170).
- ATP [cytosol] + Glycylphenylalanine [extracellular space] + H2O [cytosol] => ADP [cytosol] + Glycylphenylalanine [cytosol] + H+ [cytosol] + phosphate [cytosol]. Glycyl-L-phenylalanine transport via ABC system, encoded by HMPREF1626_RS07995 or HMPREF1626_RS07990 or HMPREF1626_RS08495 or (HMPREF1626_RS08000 or HMPREF1626_RS01870 or HMPREF1626_RS05170).
- ATP [cytosol] + Glycylproline [extracellular space] + H2O [cytosol] => ADP [cytosol] + Glycylproline [cytosol] + H+ [cytosol] + phosphate [cytosol]. Glycyl-L-proline transport via ABC system, encoded by HMPREF1626_RS07995 or HMPREF1626_RS07990 or HMPREF1626_RS08495 or (HMPREF1626_RS01870 or HMPREF1626_RS08000 or HMPREF1626_RS05170).
- ATP [cytosol] + Glycyl-L-tyrosine [extracellular space] + H2O [cytosol] => ADP [cytosol] + Glycyl-L-tyrosine [cytosol] + H+ [cytosol] + phosphate [cytosol]. Glycyl-L-tyrosine transport via ABC system, encoded by HMPREF1626_RS07995 or HMPREF1626_RS07990 or HMPREF1626_RS08495 or (HMPREF1626_RS05170 or HMPREF1626_RS01870 or HMPREF1626_RS08000).
- Glycine [extracellular space] + H+ [extracellular space] <=> Glycine [cytosol] + H+ [cytosol]. Glycine Reversible Transport via Proton Symport, encoded by HMPREF1626_RS04900.
- H2O [extracellular space] <=> H2O [cytosol]. H2O Transport via Diffusion, no gene assigned.
- ATP [cytosol] + H2O [cytosol] + Protoheme [extracellular space] => ADP [cytosol] + H+ [cytosol] + Protoheme [cytosol] + phosphate [cytosol]. Heme transport via ABC system (EC 3.6.3.41), no gene assigned.
- ATP [cytosol] + H2O [cytosol] + Hg2+ [cytosol] => ADP [cytosol] + H+ [cytosol] + Hg2+ [extracellular space] + phosphate [cytosol]. Mercury (Hg+2) ABC transporter, encoded by HMPREF1626_RS04875 or HMPREF1626_RS10670.
- Hypoxanthine [extracellular space] <=> Hypoxanthine [cytosol]. Hypoxanthine Transport, encoded by HMPREF1626_RS10990.
- ATP [cytosol] + H2O [cytosol] + L-isoleucine [extracellular space] => ADP [cytosol] + H+ [cytosol] + L-isoleucine [cytosol] + phosphate [cytosol]. L-isoleucine transport via ABC system, encoded by HMPREF1626_RS06380.
- H+ [extracellular space] + L-isoleucine [extracellular space] <=> H+ [cytosol] + L-isoleucine [cytosol]. L-isoleucine reversible transport via proton symport, encoded by HMPREF1626_RS08870.
- H+ [extracellular space] + myo-inositol [extracellular space] <=> H+ [cytosol] + myo-inositol [cytosol]. Transport of Inositol via Proton Symport (EC 2.6.1.42), encoded by HMPREF1626_RS03595 or HMPREF1626_RS09440.
- ATP [cytosol] + H2O [cytosol] + Lactose [extracellular space] => ADP [cytosol] + H+ [cytosol] + Lactose [cytosol] + phosphate [cytosol]. lactose transport via ABC system (import), no gene assigned.
- ATP [cytosol] + H2O [cytosol] + L-leucine [extracellular space] => ADP [cytosol] + H+ [cytosol] + L-leucine [cytosol] + phosphate [cytosol]. L-leucine transport via ABC system, encoded by HMPREF1626_RS06380.
- H+ [extracellular space] + L-leucine [extracellular space] <=> H+ [cytosol] + L-leucine [cytosol]. L-leucine reversible transport via proton symport, encoded by HMPREF1626_RS08870.
- H+ [extracellular space] + L-lysine [extracellular space] <=> H+ [cytosol] + L-lysine [cytosol]. L-lysine reversible transport via proton symport, encoded by HMPREF1626_RS10080 or HMPREF1626_RS09655.
- H+ [extracellular space] + L-lactate [extracellular space] <=> H+ [cytosol] + L-lactate [cytosol]. L-Lactate Reversible Transport via Proton Symport, encoded by HMPREF1626_RS01895.
- ATP [cytosol] + H2O [cytosol] + Maltohexaose [extracellular space] => ADP [cytosol] + H+ [cytosol] + Maltohexaose [cytosol] + phosphate [cytosol]. maltohexaose transport via ABC system, encoded by HMPREF1626_RS07005 or (HMPREF1626_RS10360 or HMPREF1626_RS07010) or HMPREF1626_RS07000.
- ATP [cytosol] + H2O [cytosol] + maltotriose [extracellular space] => ADP [cytosol] + H+ [cytosol] + maltotriose [cytosol] + phosphate [cytosol]. Maltotriose transport via ABC system (EC 3.6.3), encoded by (HMPREF1626_RS10360 or HMPREF1626_RS07010) and HMPREF1626_RS07005 and unknown gene and HMPREF1626_RS07000.
- ATP [cytosol] + H2O [cytosol] + Maltose [extracellular space] => ADP [cytosol] + H+ [cytosol] + Maltose [cytosol] + phosphate [cytosol]. maltose transport via ABC system (EC 3.6.3.19), encoded by ((HMPREF1626_RS06225 or HMPREF1626_RS07060 or HMPREF1626_RS06045 or HMPREF1626_RS04080) and HMPREF1626_RS06050 and (HMPREF1626_RS04085 or HMPREF1626_RS06220 or HMPREF1626_RS07065 or HMPREF1626_RS03420)) or (HMPREF1626_RS07005 and (HMPREF1626_RS10360 or HMPREF1626_RS07010) and HMPREF1626_RS07000).
- Maltose [extracellular space] + Phosphoenolpyruvate [cytosol] => Maltose 6-phosphate [cytosol] + Pyruvate [cytosol]. maltose transport via PEP:Pyr PTS, encoded by unknown gene and HMPREF1626_RS00540 and unknown genes.
- ATP [cytosol] + H2O [cytosol] + mannotriose (beta-1,4) [extracellular space] => ADP [cytosol] + H+ [cytosol] + mannotriose (beta-1,4) [cytosol] + phosphate [cytosol]. mannotriose transport via ABC transporter, no gene assigned.
- D-Mannose [extracellular space] + Phosphoenolpyruvate [cytosol] => D-Mannose 6-phosphate [cytosol] + Pyruvate [cytosol]. D-mannose transport via PEP:Pyr PTS, encoded by HMPREF1626_RS00540 and unknown genes.
- ATP [cytosol] + H2O [cytosol] + L-methionyl-L-alanine [extracellular space] => ADP [cytosol] + H+ [cytosol] + L-methionyl-L-alanine [cytosol] + phosphate [cytosol]. L-methionyl-L-alanine transport via ABC system, encoded by HMPREF1626_RS07995 or HMPREF1626_RS07990 or HMPREF1626_RS08495 or (HMPREF1626_RS08000 or HMPREF1626_RS01870 or HMPREF1626_RS05170).
- ATP [cytosol] + H2O [cytosol] + D-Methionine [extracellular space] => ADP [cytosol] + H+ [cytosol] + D-Methionine [cytosol] + phosphate [cytosol]. D-methionine transport via ABC system, encoded by (HMPREF1626_RS01600 or HMPREF1626_RS01675) and unknown gene and (HMPREF1626_RS01595 or HMPREF1626_RS01680).
- ATP [cytosol] + H2O [cytosol] + L-Methionine Sulfoxide [extracellular space] => ADP [cytosol] + H+ [cytosol] + L-Methionine Sulfoxide [cytosol] + phosphate [cytosol]. L-methionine S-oxide transport via ABC system, encoded by unknown gene and (HMPREF1626_RS01600 or HMPREF1626_RS01675) and (HMPREF1626_RS01680 or HMPREF1626_RS01595).
- ATP [cytosol] + H2O [cytosol] + L-methionine-R-sulfoxide [extracellular space] => ADP [cytosol] + H+ [cytosol] + L-methionine-R-sulfoxide [cytosol] + phosphate [cytosol]. L-methionine R-oxide transport via ABC system, encoded by (HMPREF1626_RS01675 or HMPREF1626_RS01600) and unknown gene and (HMPREF1626_RS01595 or HMPREF1626_RS01680).
- ATP [cytosol] + H2O [cytosol] + L-methionine [extracellular space] => ADP [cytosol] + H+ [cytosol] + L-methionine [cytosol] + phosphate [cytosol]. L-methionine transport via ABC system, encoded by (HMPREF1626_RS01595 or HMPREF1626_RS01680) and (HMPREF1626_RS01600 or HMPREF1626_RS01675) and unknown gene.
- Menaquinone 7 [extracellular space] => Menaquinone 7 [cytosol]. Menaquinone secretion (menaquinone 7), no gene assigned.
- D-Mannitol [extracellular space] + Phosphoenolpyruvate [cytosol] => D-Mannitol 1-phosphate [cytosol] + Pyruvate [cytosol]. mannitol transport via PEP:Pyr PTS, encoded by HMPREF1626_RS00540 and unknown genes.
- ATP [cytosol] + H2O [cytosol] + Mn2+ [extracellular space] => ADP [cytosol] + H+ [cytosol] + Mn2+ [cytosol] + phosphate [cytosol]. manganese transport via ABC system (EC 3.6.3.35), encoded by HMPREF1626_RS06375 and unknown genes.
- H+ [extracellular space] + Mn2+ [extracellular space] => H+ [cytosol] + Mn2+ [cytosol]. manganese transport in via proton symport, encoded by HMPREF1626_RS06855.
- H+ [cytosol] + Nicotinate [cytosol] <=> H+ [extracellular space] + Nicotinate [extracellular space]. Nicotinic acid transport by proton symport reversible, no gene assigned.
- H+ [extracellular space] + Sodium [cytosol] <=> H+ [cytosol] + Sodium [extracellular space]. Sodium Proton Antiporter (H:Na Is 1:1), encoded by HMPREF1626_RS03345 or (unknown gene and HMPREF1626_RS03345).
- Ammonium [extracellular space] <=> Ammonium [cytosol]. Transport of Ammonium ion (EC 3.2.1.18), no gene assigned.
- ATP [cytosol] + H2O [cytosol] + nickel [extracellular space] => ADP [cytosol] + H+ [cytosol] + nickel [cytosol] + phosphate [cytosol]. nickel transport via ABC system (EC 3.6.3.24), encoded by HMPREF1626_RS06545.
- H+ [extracellular space] + Nitrite [extracellular space] <=> H+ [cytosol] + Nitrite [cytosol]. nitrite transport in via proton symport, reversible, encoded by HMPREF1626_RS07335.
- H+ [extracellular space] + Nitrate [extracellular space] => H+ [cytosol] + Nitrate [cytosol]. nitrate transport in via proton symport, encoded by HMPREF1626_RS07335.
- O2 [extracellular space] => O2 [cytosol]. O2 transport in via diffusion, no gene assigned.
- ATP [cytosol] + H2O [cytosol] + Lead [cytosol] => ADP [cytosol] + H+ [cytosol] + Lead [extracellular space] + phosphate [cytosol]. Lead (Pb+2) ABC transporter, encoded by HMPREF1626_RS04875 or HMPREF1626_RS10670.
- ATP [cytosol] + H2O [cytosol] + phosphate [extracellular space] => ADP [cytosol] + H+ [cytosol] + 2 phosphate [cytosol]. phosphate transport via ABC system (EC 3.6.3.27), encoded by HMPREF1626_RS06565 and HMPREF1626_RS06575 and HMPREF1626_RS06570 and HMPREF1626_RS06580.
- H+ [extracellular space] + phosphate [extracellular space] <=> H+ [cytosol] + phosphate [cytosol]. Transport of Orthophosphate (EC 3.2.1.18), encoded by HMPREF1626_RS02670 or HMPREF1626_RS06600.
- H+ [cytosol] + Diphosphate [cytosol] => H+ [extracellular space] + Diphosphate [extracellular space]. Diphosphate export via proton symport, encoded by HMPREF1626_RS02670 or HMPREF1626_RS06600.
- L-proline [extracellular space] <=> L-proline [cytosol]. Transport of Proline via Pat4, encoded by HMPREF1626_RS06655 or HMPREF1626_RS06650 or HMPREF1626_RS04650.
- H+ [extracellular space] + L-proline [extracellular space] => H+ [cytosol] + L-proline [cytosol]. L proline transport in via proton symport, encoded by HMPREF1626_RS04650 or HMPREF1626_RS06655 or HMPREF1626_RS06650.
- Sodium [extracellular space] + L-proline [extracellular space] => Sodium [cytosol] + L-proline [cytosol]. Na+/Proline-L Symporter, encoded by HMPREF1626_RS02805.
- ATP [cytosol] + H2O [cytosol] + Raffinose [extracellular space] => ADP [cytosol] + H+ [cytosol] + phosphate [cytosol] + Raffinose [cytosol]. raffinose transport via ABC system (import), no gene assigned.
- H+ [extracellular space] + Riboflavin [extracellular space] <=> H+ [cytosol] + Riboflavin [cytosol]. riboflavin transport in via proton symport reversible, no gene assigned.
- Phosphoenolpyruvate [cytosol] + Salicin [extracellular space] => Pyruvate [cytosol] + Salicin 6-phosphate [cytosol]. salicin transport via PEP:Pyr PTS, encoded by (HMPREF1626_RS09450 or HMPREF1626_RS10280) and (HMPREF1626_RS09450 or HMPREF1626_RS10280) and unknown gene and (HMPREF1626_RS09450 or HMPREF1626_RS10280) and HMPREF1626_RS00540.
- Phosphoenolpyruvate [cytosol] + D-glucitol [extracellular space] => Pyruvate [cytosol] + D-Sorbitol 6-phosphate [cytosol]. D sorbitol transport via PEPPyr PTS, encoded by unknown genes and HMPREF1626_RS00540 and unknown genes.
- H+ [extracellular space] + L-serine [extracellular space] <=> H+ [cytosol] + L-serine [cytosol]. L-serine reversible transport via proton symport, encoded by HMPREF1626_RS04900.
- H+ [extracellular space] + sulfate [extracellular space] <=> H+ [cytosol] + sulfate [cytosol]. sulfate transport in via proton symport, no gene assigned.
- ATP [cytosol] + H2O [cytosol] + Spermidine [extracellular space] => ADP [cytosol] + H+ [cytosol] + phosphate [cytosol] + Spermidine [cytosol]. spermidine transport via ABC system (EC 3.6.3.31), no gene assigned.
- ATP [cytosol] + H2O [cytosol] + Stachyose [extracellular space] => ADP [cytosol] + H+ [cytosol] + phosphate [cytosol] + Stachyose [cytosol]. stachyose transport via ABC system (import), no gene assigned.
- H+ [extracellular space] + Succinate [extracellular space] <=> H+ [cytosol] + Succinate [cytosol]. succinate transport via proton symport, no gene assigned.
- Phosphoenolpyruvate [cytosol] + Sucrose [extracellular space] => Pyruvate [cytosol] + Sucrose 6-phosphate [cytosol]. sucrose transport via PEP:Pyr PTS (EC 2.7.1.69), encoded by HMPREF1626_RS00540 and unknown gene and HMPREF1626_RS02685 and HMPREF1626_RS02685.
- ATP [cytosol] + H2O [cytosol] + Thiamin [extracellular space] => ADP [cytosol] + H+ [cytosol] + phosphate [cytosol] + Thiamin [cytosol]. thiamine transport via ABC system, encoded by HMPREF1626_RS00135 and HMPREF1626_RS00130 and HMPREF1626_RS00140.
- H+ [cytosol] + Thiamin [extracellular space] <=> H+ [extracellular space] + Thiamin [cytosol]. Thiamine Transport in via Proton Antiport, encoded by HMPREF1626_RS04600.
- Phosphoenolpyruvate [cytosol] + Trehalose [extracellular space] => Pyruvate [cytosol] + alpha,alpha-Trehalose 6-phosphate [cytosol]. trehalose transport via PEP:Pyr PTS (EC 2.7.1.69), encoded by HMPREF1626_RS11790 and unknown gene and HMPREF1626_RS11790 and HMPREF1626_RS00540.
- H+ [extracellular space] + L-tyrosine [extracellular space] <=> H+ [cytosol] + L-tyrosine [cytosol]. L-tyrosine reversible transport via proton symport, no gene assigned.
- H+ [extracellular space] + uracil [extracellular space] => H+ [cytosol] + uracil [cytosol]. uracil transport in via proton symport, encoded by HMPREF1626_RS04600 or (HMPREF1626_RS01520 or HMPREF1626_RS01755).
- ATP [cytosol] + H2O [cytosol] + L-valine [extracellular space] => ADP [cytosol] + H+ [cytosol] + phosphate [cytosol] + L-valine [cytosol]. L-valine transport via ABC system, encoded by HMPREF1626_RS06380.
- H+ [extracellular space] + L-valine [extracellular space] <=> H+ [cytosol] + L-valine [cytosol]. L-valine reversible transport via proton symport, encoded by HMPREF1626_RS08870.
- H+ [extracellular space] + Xanthine [extracellular space] => H+ [cytosol] + Xanthine [cytosol]. xanthine transport in via proton symport, encoded by HMPREF1626_RS08470.
- ATP [cytosol] + H2O [cytosol] + aldehydo-D-xylose [extracellular space] => ADP [cytosol] + H+ [cytosol] + phosphate [cytosol] + aldehydo-D-xylose [cytosol]. D-xylose transport via ABC system, no gene assigned.
- L-glutamate [extracellular space] + Sodium [extracellular space] => L-glutamate [cytosol] + Sodium [cytosol]. Major Facilitator (Mfs) Tcdb:2.A.18.6.3, encoded by HMPREF1626_RS01435.
- Chloride [extracellular space] <=> Chloride [cytosol]. Major Facilitator(MFS) TCDB:2.A.1.14.6, encoded by HMPREF1626_RS05750.
- ATP [cytosol] + Cu2+ [extracellular space] + H2O [cytosol] => ADP [cytosol] + Cu2+ [cytosol] + H+ [cytosol] + phosphate [cytosol]. Copper transport via ABC system (EC 3.6.3.4), encoded by HMPREF1626_RS10670 or HMPREF1626_RS04875.
- ATP [cytosol] + Cu2+ [cytosol] + H2O [cytosol] => ADP [cytosol] + Cu2+ [extracellular space] + H+ [cytosol] + phosphate [cytosol]. Copper export via ATPase (EC 3.6.3, 3.6.3.4), encoded by HMPREF1626_RS10670 or HMPREF1626_RS04875.
- ATP [cytosol] + H2O [cytosol] + magnesium [extracellular space] => ADP [cytosol] + H+ [cytosol] + magnesium [cytosol] + phosphate [cytosol]. magnesium transport via ABC system (EC 3.6.3.2), no gene assigned.
- magnesium [cytosol] <=> magnesium [extracellular space]. magnesium transport in/out via permease (no H+), encoded by HMPREF1626_RS03365.
- ATP [cytosol] + H2O [cytosol] + D-ribose [cytosol] => ADP [cytosol] + H+ [cytosol] + phosphate [cytosol] + D-ribose [extracellular space]. D-ribose transport out via ABC system, encoded by unknown genes and HMPREF1626_RS06925.
- ATP [cytosol] + H2O [cytosol] + D-ribose [extracellular space] => ADP [cytosol] + H+ [cytosol] + phosphate [cytosol] + D-ribose [cytosol]. D-ribose transport via ABC system (EC 3.6.3.17), encoded by HMPREF1626_RS06925 and unknown genes.

Subsystem: Transport, extracellular